One subsystem of AGORA2 Bacillus cereus BDRD ST24, a genome-scale metabolic model of Bacillus cereus BDRD ST24, version 2.01: 5 reactions and 2 genes.

- CMP-N-acetyl-beta-neuraminate(2-) + ganglioside GM1 ⇌ CMP + GD1b + proton in the cytosol. GD1b synthase, encoded by BCERE0012_RS20020.
- N-Acetyl-D-galactosaminyl-1,4-beta-N-acetylneuraminyl-2,3-alpha-D- galactosyl-1,4-beta-D-glucosylceramide + CMP-N-acetyl-beta-neuraminate(2-) ⇌ CMP + GD2 + proton in the cytosol. GD2 synthase, encoded by BCERE0012_RS20020.
- CMP-N-acetyl-beta-neuraminate(2-) + GT1a ⇌ CMP + GQ1 + proton in the cytosol. GQ1 synthase, encoded by BCERE0012_RS20020.
- CMP-N-acetyl-beta-neuraminate(2-) + N-acetylneuraminosyl-D-galactosyl-N-acetyl-D-galactosaminyl-(N-acetylneuraminosyl)-D-galactosyl-D-glucosylceramide dianion ⇌ CMP + GT1b + proton in the cytosol. GT1b synthase, encoded by BCERE0012_RS20020.
- GT1b + Water → N-acetylneuraminate + GD1b in the cytosol. Sialidase, Cytosol (Neu2), encoded by BCERE0012_RS18725.

Genes: BCERE0012_RS20020, BCERE0012_RS18725

Subsystem: O-glycan degradation